One subsystem of Path2Models BMID000000141046, a genome-scale metabolic model of Bordetella petrii (strain ATCC BAA-461 / DSM 12804 / CCUG 43448): 3 reactions and 3 genes.
The model assigns no subsystems; reactions are grouped by the KEGG pathway of their KEGG reaction, so a group may be only a fragment of its pathway. Arrows are two-way because the pipeline did not curate directions.

1. Geranylgeranyl-diphosphate:geranylgeranyl-diphosphate geranylgeranyltransferase, EC 2.5.1.32, 2.5.1.99
   2 Geranylgeranyl diphosphate <=> diphosphate(3-) + (1R,2R,3R)-prephytoene diphosphate  (intracellular)
   Genes: Bpet3164

2. prephytoene diphosphate:geranylgeranyl-diphosphate geranylgeranyltransferase, EC 2.5.1.32
   diphosphate(3-) + 15-cis-phytoene <=> (1R,2R,3R)-prephytoene diphosphate  (intracellular)
   Genes: Bpet3164

3. prephytoene diphosphate:geranylgeranyl-diphosphate geranylgeranyltransferase, EC 2.5.1.32, 2.5.1.99
   diphosphate(3-) + all-trans-phytoene <=> (1R,2R,3R)-prephytoene diphosphate  (intracellular)
   Genes: Bpet3164 or MetaCyc_GJBO_3205_MONOMER or MetaCyc_GJBO_3206_MONOMER

Subsystem: Carotenoid biosynthesis